One subsystem of AGORA2 Ruminiclostridium thermocellum DSM 2360, a genome-scale metabolic model of Ruminiclostridium thermocellum DSM 2360, version 2.01: 3 reactions and 4 genes.

reaction | equation | compartment | EC | gene rule | PMID
Glyoxylate Oxidase | glyoxylate + H2O + NAD+ → 2 H+ + NADH + oxalate(2-) | cytosol | - | LQRI_RS14920 | -
Phosphoglycolate Phosphatase | 2-phosphonatoglycolate(3-) + H2O → glycolate + phosphate | cytosol | 3.1.3.18 | LQRI_RS05455 | -
L(+)-tartrate dehydratase | L-tartrate → H2O + Oxaloacetate | cytosol | 4.2.1.32 | LQRI_RS03285 or LQRI_RS03280 | -

Genes: LQRI_RS14920, LQRI_RS05455, LQRI_RS03285, LQRI_RS03280

Subsystem: Glyoxylate and dicarboxylate metabolism